Cardiolipin Biosynthesis CL(14:0/a-17:0/a-21:0/25:0) (PW204515)

Organism: Homo sapiens
Category: Metabolic

Description
Cardiolipin (CL) is an important component of the inner mitochondrial membrane where it constitutes about 20% of the total lipid composition. It is essential for the optimal function of numerous enzymes that are involved in mitochondrial energy metabolism (Wikipedia). Cardiolipin biosynthesis occurs mainly in the mitochondria, but there also exists an alternative synthesis route for CDP-diacylglycerol that takes place in the endoplasmic reticulum. This second route may supplement this pathway. All membrane-localized enzymes are coloured dark green in the image. First, dihydroxyacetone phosphate (or glycerone phosphate) from glycolysis is used by the cytosolic enzyme glycerol-3-phosphate dehydrogenase [NAD(+)] to synthesize sn-glycerol 3-phosphate. Second, the mitochondrial outer membrane enzyme glycerol-3-phosphate acyltransferase esterifies an acyl-group to the sn-1 position of sn-glycerol 3-phosphate to form 1-acyl-sn-glycerol 3-phosphate (lysophosphatidic acid or LPA). Third, the enzyme 1-acyl-sn-glycerol-3-phosphate acyltransferase converts LPA into phosphatidic acid (PA or 1,2-diacyl-sn-glycerol 3-phosphate) by esterifying an acyl-group to the sn-2 position of the glycerol backbone. PA is then transferred to the inner mitochondrial membrane to continue cardiolipin synthesis. Fourth, magnesium-dependent phosphatidate cytidylyltransferase catalyzes the conversion of PA into CDP-diacylglycerol. Fifth, CDP-diacylglycerol--glycerol-3-phosphate 3-phosphatidyltransferase synthesizes phosphatidylglycerophosphate (PGP). Sixth, phosphatidylglycerophosphatase and protein-tyrosine phosphatase dephosphorylates PGP to form phosphatidylglycerol (PG). Last, cardiolipin synthase catalyzes the synthesis of cardiolipin by transferring a phosphatidyl group from a second CDP-diacylglycerol to PG. It requires a divalent metal cation cofactor.

References
PMID 16678169, PMID 21173190, PMID 22409430, PMID 16460752